One subsystem of KBase model GCF_000829035.1, a genome-scale metabolic model of Lacticaseibacillus paracasei subsp. paracasei: 16 reactions and 8 genes.
The model file names no subsystems; reactions are grouped by the subsystem or pathway that their identifiers have in BiGG, VMH, KEGG or MetaCyc, so a group may be only a fragment of its pathway.

reaction | equation | compartment | EC | gene rule | PMID
Shikimate:NADP+ 3-oxidoreductase | NADP + Shikimate ⇌ NADPH + H+ + 3-Dehydroshikimate | cytosol | 1.1.1.25, 1.1.1.282 | LBPC_RS02260 and LBPC_RS02270 | -
3-Dehydroshikimate hydro-lyase | 3-Dehydroshikimate → H2O + Protocatechuate | cytosol | 4.2.1.118 | - | -
L-arogenate:2-oxoglutarate aminotransferase | Oxaloacetate + Pretyrosine ⇌ L-Aspartate + Prephenate | cytosol | 2.6.1.57, 2.6.1.78 | LBPC_RS10815 and LBPC_RS04030 | -
prephenate hydro-lyase (decarboxylating; phenylpyruvate-forming) | H+ + Prephenate → H2O + CO2 + Phenylpyruvate | cytosol | 4.2.1.51, 4.2.1.91 | - | -
N-(5-Phospho-D-ribosyl)anthranilate:pyrophosphate phosphoribosyl-transferase | Anthranilate + PRPP → PPi + H+ + N-5-phosphoribosyl-anthranilate | cytosol | 2.4.2.18 | LBPC_RS00335 | -
N-(5-Phospho-beta-D-ribosyl)anthranilate ketol-isomerase | N-5-phosphoribosyl-anthranilate ⇌ 1-(2-carboxyphenylamino)-1-deoxyribulose 5-phosphate | cytosol | 5.3.1.24 | LBPC_RS00320 | -
1-(2-Carboxyphenylamino)-1-deoxy-D-ribulose-5-phosphate carboxy-lyase(cyclizing) | H+ + 1-(2-carboxyphenylamino)-1-deoxyribulose 5-phosphate → H2O + CO2 + Indoleglycerol phosphate | cytosol | 4.1.1.48 | - | -
(1S,2R)-1-C-(indol-3-yl)glycerol 3-phosphate D-glyceraldehyde-3-phosphate-lyase | Indoleglycerol phosphate ⇌ Glyceraldehyde3-phosphate + indol | cytosol | 4.1.2.8, 4.2.1.20 | LBPC_RS00310 and LBPC_RS00315 | -
L-serine hydro-lyase (adding indole; L-tryptophan-forming) | L-Serine + indol → H2O + L-Tryptophan | cytosol | 4.2.1.122, 4.2.1.20 | LBPC_RS00315 and LBPC_RS00310 | -
Phosphoenolpyruvate:D-erythrose-4-phosphate C-(1-carboxyvinyl)transferase (phosphate hydrolysing, 2-carboxy-2-oxoethyl-forming) | H2O + Phosphoenolpyruvate + D-Erythrose4-phosphate → Phosphate + DAHP | cytosol | 2.5.1.54, 4.1.2.15 | - | -
2-Dehydro-3-deoxy-D-arabino-heptonate 7-phosphate phosphate-lyase (cyclyzing) | DAHP → Phosphate + 5-Dehydroquinate | cytosol | 4.2.3.4 | - | -
3-Dehydroquinate hydro-lyase | 5-Dehydroquinate → H2O + 3-Dehydroshikimate | cytosol | 4.2.1.10 | - | -
ATP:shikimate 3-phosphotransferase | ATP + Shikimate → ADP + H+ + 3-phosphoshikimate | cytosol | 2.7.1.71 | - | -
Phosphoenolpyruvate:3-phosphoshikimate 5-O-(1-carboxyvinyl)-transferase | Phosphoenolpyruvate + 3-phosphoshikimate → Phosphate + 5-O--1-Carboxyvinyl-3-phosphoshikimate | cytosol | 2.5.1.19 | - | -
5-O-(1-Carboxyvinyl)-3-phosphoshikimate phosphate-lyase (chorismate-forming) | 5-O--1-Carboxyvinyl-3-phosphoshikimate → Phosphate + Chorismate | cytosol | 4.2.3.5 | - | -
Chorismate pyruvatemutase | Chorismate → Prephenate | cytosol | 5.4.99.5 | - | -

Subsystem: Phenylalanine, tyrosine and tryptophan biosynthesis